Vitamin B6 metabolism in Anaerotruncus colihominis DSM 17241
Subsystem of AGORA 1.03 Anaerotruncus colihominis DSM 17241, a genome-scale metabolic model of Anaerotruncus colihominis DSM 17241. It holds 7 reactions and 5 genes.

1. 4-hydroxythreonine-4-phosphate dehydrogenase
   2-Amino-3-oxo-4-phosphonooxybutyrate + H+ → 3-Amino-2-oxopropyl phosphate + CO2  (cytosol)

2. Erythrose 4-phosphate dehydrogenase, EC 1.2.1.72
   D-Erythrose 4-phosphate + H2O + NAD+ ⇌ 4-Phospho-D-erythronate + 2 H+ + NADH  (cytosol)
   Genes: 445972.6.peg.1296

3. O-Phospho-4-hydroxy-L-threonine:2-oxoglutarate aminotransferase, EC 2.6.1.52
   L-glutamate(1-) + 2-Oxo-3-hydroxy-4-phosphobutanoate ⇌ 2-Oxoglutarate + O-Phospho-4-hydroxy-L-threonine  (cytosol)
   Genes: 445972.6.peg.320

4. 4-Hydroxy-L-threonine synthase, EC 4.2.3, 4.2.3.1
   H2O + O-Phospho-4-hydroxy-L-threonine → 4-Hydroxy-L-threonine + phosphate  (cytosol)
   Genes: 445972.6.peg.197

5. Pyridoxamine Kinase, EC 2.7.1.35
   ATP + Pyridoxamine → ADP + H+ + Pyridoxamine 5-phosphate  (cytosol)
   Genes: 445972.6.peg.1348 or 445972.6.peg.1468

6. Pyridoxal Kinase, EC 2.7.1.35
   ATP + Pyridoxal → ADP + H+ + Pyridoxal 5-phosphate  (cytosol)
   Genes: 445972.6.peg.1348 or 445972.6.peg.1468

7. Pyridoxine Kinase, EC 2.7.1.35
   ATP + Pyridoxine → ADP + H+ + Pyridoxine 5-phosphate  (cytosol)
   Genes: 445972.6.peg.1348 or 445972.6.peg.1468